One subsystem of AGORA2 Solobacterium moorei F0204, a genome-scale metabolic model of Solobacterium moorei F0204, version 2.01: 11 reactions and 12 genes.

reaction | equation | compartment | EC | gene rule | PMID
Adenosine Deaminase | Adenosine + H2O + H+ → Inosine + Ammonium | cytosol | 3.5.4.4 | g.3055.peg.1415 | -
Purine-Nucleoside Phosphorylase (Inosine) | Inosine + phosphate ⇌ Hypoxanthine + alpha-D-Ribose 1-phosphate | cytosol | 2.4.2.1, 2.4.2.15 | g.3055.peg.293 or g.3055.peg.1408 | -
Purine-Nucleoside Phosphorylase (Deoxyinosine) | Deoxyinosine + phosphate ⇌ 2-Deoxy-D-ribose 1-phosphate + Hypoxanthine | cytosol | 2.4.2.1, 2.4.2.4 | g.3055.peg.1408 or g.3055.peg.293 | -
Purine-Nucleoside Phosphorylase (Deoxyadenosine) | 2-deoxyadenosine + phosphate ⇌ 2-Deoxy-D-ribose 1-phosphate + Adenine | cytosol | 2.4.2.1 | g.3055.peg.293 or g.3055.peg.1408 | -
Purine-Nucleoside Phosphorylase (Deoxyguanosine) | Deoxyguanosine + phosphate ⇌ 2-Deoxy-D-ribose 1-phosphate + Guanine | cytosol | 2.4.2.1, 2.4.2.4 | g.3055.peg.1408 or g.3055.peg.293 | -
Guanine Deaminase | Guanine + H2O + H+ → Ammonium + Xanthine | cytosol | 3.5.4.3 | g.3055.peg.1415 | -
xanthine phosphoribosyltransferase | 5-Phospho-alpha-D-ribose 1-diphosphate + Xanthine → Diphosphate + Xanthosine 5-phosphate | cytosol | 2.4.2.22, 2.4.2.8 | 706433.3.1915.peg | -
Xanthine phosphoribosyltransferase, reversible | Diphosphate + Xanthosine 5-phosphate ⇌ 5-Phospho-alpha-D-ribose 1-diphosphate + Xanthine | cytosol | 2.4.2.22, 2.4.2.8 | ((g.3055.peg.311)) or ((g.3055.peg.1398)) | -
Purine-Nucleoside Phosphorylase (Guanosine) | Guanosine + phosphate ⇌ Guanine + alpha-D-Ribose 1-phosphate | cytosol | 2.4.2.1, 2.4.2.15 | g.3055.peg.293 or g.3055.peg.1408 | -
adenosine hydrolase | Adenosine + H2O → Adenine + D-ribose | cytosol | 3.2.2.8 | ((g.3055.peg.1323 or g.3055.peg.1416)) or ((g.3055.peg.1923)) | -
5-Nucleotidase (IMP) | H2O + IMP → Inosine + phosphate | cytosol | 3.1.3.5, 3.1.3.99 | g.3055.peg.1336 or g.3055.peg.544 or g.3055.peg.236 | -

Genes: g.3055.peg.1415, g.3055.peg.1323, g.3055.peg.1416, g.3055.peg.1923, g.3055.peg.1336, g.3055.peg.544, g.3055.peg.236, g.3055.peg.293, g.3055.peg.1408, 706433.3.1915.peg, g.3055.peg.311, g.3055.peg.1398

Subsystem: Purine catabolism